Listeria_monocytogenes_SLCC_2540 (opencobra/cobratoolbox): genome-scale metabolic model of Listeria monocytogenes
File Listeria_monocytogenes_SLCC_2540.mat in the GitHub repository opencobra/cobratoolbox.

The model has 1327 reactions, 1103 metabolites and 833 genes. Metabolites by compartment: cytosol 962, extracellular space 141.

Subsystems (reactions, genes):
- Glycerophospholipid metabolism: 164, 19
- Exchange/demand reaction: 155, 111
- Transport, extracellular: 147, 162
- Fatty acid synthesis: 143, 9
- Nucleotide interconversion: 61, 27
- Cell wall biosynthesis: 58, 31
- Vitamin B12 metabolism: 35, 22
- Valine, leucine, and isoleucine metabolism: 34, 18
- Glycolysis/gluconeogenesis: 30, 37
- Folate metabolism: 26, 17
- Arginine and proline metabolism: 25, 22
- Pyrimidine synthesis: 25, 15
- Methionine and cysteine metabolism: 19, 15
- Ubiquinone and other terpenoid-quinone biosynthesis: 19, 9
- Glycine, serine, alanine, and threonine metabolism: 19, 20
- Peptide metabolism: 18, 2
- Starch and sucrose metabolism: 17, 17
- Pentose phosphate pathway: 17, 31
- Pyruvate metabolism: 16, 25
- NAD metabolism: 16, 13
- Terpenoid backbone biosynthesis: 15, 12
- Histidine metabolism: 12, 12
- Citric acid cycle: 11, 7
- Purine synthesis: 11, 12
- Aminosugar metabolism: 11, 19
- Phenylalanine metabolism: 11, 15
- Pyrimidine catabolism: 11, 6
- Tryptophan metabolism: 10, 10
- CoA synthesis: 10, 10
- Alanine and aspartate metabolism: 10, 15
- Reactions with no subsystem: 10, 24
- Heme synthesis: 10, 11
- Inositol phosphate metabolism: 9, 6
- Glyoxylate and dicarboxylate metabolism: 9, 4
- Purine catabolism: 8, 8
- Fatty acid oxidation: 8, 4
- Lysine metabolism: 8, 7
- Fructose and mannose metabolism: 8, 10
- Urea cycle: 7, 4
- Glutamate metabolism: 7, 8
- Vitamin B2 metabolism: 7, 12
- Galactose metabolism: 7, 6
- Propanoate metabolism: 5, 9
- Butanoate metabolism: 5, 3
- Squalene and cholesterol synthesis: 5, 5
- Vitamin B6 metabolism: 4, 5
- Pentose and glucuronate interconversions: 4, 9
- Nucleotide salvage pathway: 4, 4
- Glutathione metabolism: 4, 5
- Cholesterol metabolism: 4, 6
- Bile acid metabolism: 4, 1
- Thiamine metabolism: 4, 6
- Tyrosine metabolism: 3, 3
- ROS detoxification: 3, 5
- Unassigned: 3, 4
- Biotin metabolism: 2, 3
- Oxidative phosphorylation: 2, 1
- Nucleotide sugar metabolism: 2, 2
- Lipopolysaccharide biosynthesis: 2, 2
- tRNA Charging: 2, 2
- Benzoate degradation: 1, 1
- beta-Alanine metabolism: 1, 1
- Aminobenzoate degradation: 1, 1
- Tetrahydrobiopterin metabolism: 1, 1
- Miscellaneous: 1, 0
- Biosynthesis of siderophore group nonribosomal peptides: 1, 1
- Lipoate metabolism: 1, 2
- Naphthalene degradation: 1, 1
- Plant polysaccharide degradation: 1, 1
- Others: 1, 1
- Sulfur metabolism: 1, 3

Biomass reaction biomass205: 0.0079397 10-Formyltetrahydrofolate + 0.0079397 2-Demethylmenaquinone 8 + 0.0079397 5-Methyltetrahydrofolate + 0.0079397 acyl carrier protein + 0.0018061 Peptidoglycan polymer (n subunits) + 0.0079397 Adenosylcobalamin + 0.0018061 Anteisoheptadecanoyllipoteichoic acid (n=24), linked, unsubstituted + 0.0018061 Anteisoheptadecanoyllipoteichoic acid (n=24), linked, N-acetyl-D-glucosamine + 0.0018061 Anteisoheptadecanoyllipoteichoic acid (n=24), linked, D-alanine substituted + 0.0018061 Anteisoheptadecanoyllipoteichoic acid (n=24), linked, glucose substituted + 0.26756 L-alanine + 0.0079397 S-Adenosyl-L-methionine + 0.1934 L-argininium(1+) + 0.14833 L-asparagine + 0.14833 L-aspartate(1-) + 41.2914 ATP + 0.0079397 calcium(2+) + 0.0079397 Chloride + 0.0085871 cardiolipin (tetraoctadecanoyl, n-C18:0) + 0.0085871 cardiolipin (14-methyl-hexadecanoyl, anteiso-C17) + 0.0085871 cardiolipin (15-methyl-hexadecanoyl, iso-C17) + 0.0079397 Coenzyme A + 0.0079397 Co2+ + 0.026124 CTP + 0.0079397 Cu2+ + 0.056954 L-cysteine + 0.013437 dATP + 0.013437 dCTP + 0.013437 dGTP + DNA replication + 0.013437 dTTP + 0.0079397 Flavin adenine dinucleotide oxidized + 0.0079397 Fe2+ + 0.0079397 Fe3+ + 0.26101 L-glutamine + 0.26101 L-glutamate(1-) + 0.40933 Glycine + 0.0018061 glycerol teichoic acid (n=45), linked, unsubstituted + 0.0018061 glycerol teichoic acid (n=45), linked, D-ala substituted + 0.0018061 glycerol teichoic acid (n=45), linked, glucose substituted + 0.0079397 Reduced glutathione + 0.042403 GTP + 37.16 Water + 0.081948 L-histidine + 0.0018061 Isoheptadecanoyllipoteichoic acid (n=24), linked, unsubstituted + 0.0018061 Isoheptadecanoyllipoteichoic acid (n=24), linked, N-acetyl-D-glucosamine + 0.0018061 Isoheptadecanoyllipoteichoic acid (n=24), linked, D-alanine substituted + 0.0018061 Isoheptadecanoyllipoteichoic acid (n=24), linked, glucose substituted + 0.27043 L-isoleucine + 0.0079397 potassium + 0.34746 L-leucine + 0.3237 L-lysinium(1+) + 0.1135 L-methionine + 0.0079397 magnesium + 0.0079397 Mn2+ + 0.0079397 Menaquinone 8 + 0.0079397 Nicotinamide adenine dinucleotide + 0.0079397 Nicotinamide adenine dinucleotide phosphate + 0.0085871 phosphatidylethanolamine (dioctadecanoyl, n-C18:0) + 0.0085871 Phosphatidylethanolamine (14-methyl-hexadecanoyl, anteiso-C17) + 0.0085871 Phosphatidylethanolamine (15-methyl-hexadecanoyl, iso-C17) + 0.0085871 Phosphatidylglycerol (dioctadecanoyl, n-C18:0) + 0.0085871 Phosphatidylglycerol (14-methyl-hexadecanoyl, anteiso-C17) + 0.0085871 Phosphatidylglycerol (15-methyl-hexadecanoyl, iso-C17) + 0.17619 L-phenylalanine + 0.0079397 Protoheme + 0.16103 L-proline + Protein biosynthesis + 0.0079397 Putrescine + 0.0079397 Pyridoxal 5-phosphate + 0.0079397 Ubiquinone-8 + 0.0079397 Riboflavin + RNA transcription + 0.21675 L-serine + 0.0079397 Siroheme + 0.0079397 sulfate + 0.0079397 Spermidine + 0.0018061 Stearoyllipoteichoic acid (n=24), linked, unsubstituted + 0.0018061 Stearoyllipoteichoic acid (n=24), linked, N-acetyl-D-glucosamine + 0.0018061 Stearoyllipoteichoic acid (n=24), linked, D-alanine substituted + 0.0018061 Stearoyllipoteichoic acid (n=24), linked, glucose substituted + 0.0018061 minor teichoic acid (acetylgalactosamine glucose phosphate, n=30) + 0.0079397 5,6,7,8-Tetrahydrofolate + 0.0079397 Thiamine diphosphate + 0.18684 L-threonine + 0.054496 L-tryptophan + 0.11104 L-tyrosine + 0.0018061 Undecaprenyl diphosphate + 0.028225 UTP + 0.30772 L-valine + 0.0079397 Zinc => 0.0072242 Peptidoglycan polymer (n-1 subunits) + 41.257 ADP + 0.0079397 apoprotein + Produced biomass + 0.0079397 Cobinamide + 0.0079397 5,6-Dimethylbenzimidazole + 41.257 proton + 41.2491 hydrogenphosphate + 0.18489 Diphosphate